Nicotinate and nicotinamide metabolism in Aliarcobacter butzleri RM4018
Subsystem of 367737.6 (emmamglass/PATHGENN), a genome-scale metabolic model of Aliarcobacter butzleri RM4018. It holds 16 reactions and 16 genes.
The model file names no subsystems; reactions are grouped by the subsystem or pathway that their identifiers have in BiGG, VMH, KEGG or MetaCyc, so a group may be only a fragment of its pathway.
The model names genes by KEGG entries, such as aid:CTZ23_02430. These are probably homologs, not this organism's own genes.

- H2O + NAD => AMP + 2 H+ + Nicotinamide ribonucleotide in the cytosol. NAD diphosphatase (EC 3.6.1.22, 3.6.1.9), encoded by aid:CTZ23_02430.
- Nicotinamide ribonucleotide + H2O <=> N-Ribosylnicotinamide + Phosphate in the cytosol. Nicotinamide ribonucleotide phosphohydrolase (EC 3.1.3.5), encoded by mdv:C5Q96_06450 or sva:SVA_2528 or abu:Abu_2263.
- Phosphate + N-Ribosylnicotinamide <=> Nicotinamide + H+ + Ribose 1-phosphate in the cytosol. N-Ribosylnicotinamide:orthophosphate ribosyltransferase (EC 2.4.2.1), encoded by apv:Apar_0977.
- Nicotinate D-ribonucleoside + Phosphate <=> Niacin + H+ + Ribose 1-phosphate in the cytosol. Nicotinate D-ribonucleoside:orthophosphate ribosyltransferase (EC 2.4.2.1), encoded by apv:Apar_0977.
- PPi + Nicotinate ribonucleotide <=> PRPP + Niacin in the cytosol. Nicotinate Phosphoribosyltransferase (EC 2.4.2.11), encoded by aaxa:NCTC10138_01451.
- H2O + Nicotinamide ribonucleotide <=> NH3 + Nicotinate ribonucleotide in the cytosol. Nicotinamide-D-ribonucleotide amidohydrolase (EC 3.5.1.42), encoded by abu:Abu_0517 or saf:SULAZ_1067.
- H2O + Nicotinate ribonucleotide => Nicotinate D-ribonucleoside + Phosphate in the cytosol. Nicotinate D-ribonucleotide phosphohydrolase (EC 3.1.3.5), encoded by mdv:C5Q96_06450 or sva:SVA_2528 or abu:Abu_2263.
- ADP + H+ + Nicotinate ribonucleotide <=> ATP + Nicotinate D-ribonucleoside in the cytosol. Atp:Beta-D-Ribosylnicotinate 5-Phosphotransferase (EC 2.7.1.173, 2.7.1.22), no gene assigned.
- H2O + Deamido-NAD <=> AMP + 2 H+ + Nicotinate ribonucleotide in the cytosol. Deamino-NAD+ nucleotidohydrolase (EC 3.6.1.22, 3.6.1.9), encoded by aid:CTZ23_02430.
- ATP + Nicotinate ribonucleotide => PPi + Deamido-NAD in the cytosol. Atp:Nicotinamide-Nucleotide Adenylyltransferase, Nucleus (EC 2.7.7.1, 2.7.7.18), encoded by abu:Abu_2131 or afc:AFAEC_0206.
- Deamido-NAD + ATP + NH3 => NAD + PPi + AMP + 2 H+ in the cytosol. Nad(+) Synthetase (EC 6.3.1.5, 6.3.5.1), encoded by abu:Abu_1250.
- ATP + Nicotinamide ribonucleotide <=> NAD + PPi in the cytosol. Atp:Nicotinamide-Nucleotide Adenylyltransferase, Nucleus (EC 2.7.7.1, 2.7.7.18), encoded by abu:Abu_2131 or afc:AFAEC_0206.
- O2 + L-Aspartate => Iminoaspartate + H2O2 in the cytosol. L-Aspartate Oxidase (EC 1.4.3.16), encoded by abu:Abu_0922.
- Glycerone-phosphate + Iminoaspartate => 2 H2O + Phosphate + H+ + Quinolinate in the cytosol. Quinolinate Synthase (EC 2.5.1.72), encoded by saga:M5M_19155 or abu:Abu_2035.
- ATP + NAD <=> NADP + ADP + H+ in the cytosol. Rxnbwi-19.X (EC 2.7.1.23), encoded by abu:Abu_1986.
- Methylitaconate <=> Dimethylmaleic acid in the cytosol. Methylitaconate delta2-delta3-isomerase (EC 5.3.3.6), encoded by dku:Desku_3124.

Genes: mdv:C5Q96_06450, sva:SVA_2528, abu:Abu_2263, abu:Abu_1250, apv:Apar_0977, aid:CTZ23_02430, aaxa:NCTC10138_01451, abu:Abu_0517, saf:SULAZ_1067, abu:Abu_0922, abu:Abu_2131, afc:AFAEC_0206, saga:M5M_19155, abu:Abu_2035, abu:Abu_1986, dku:Desku_3124